Unassigned in Streptococcus mutans NVAB
Subsystem of AGORA2 Streptococcus mutans NVAB, a genome-scale metabolic model of Streptococcus mutans NVAB, version 2.01. It holds 4 reactions and 9 genes.

reaction | equation | compartment | EC | gene rule | PMID
Oxaloacetate Decarboxylase | H+ + Oxaloacetate => CO2 + Pyruvate | cytosol | 1.1.1.38, 1.1.1.40, 4.1.1.-, 4.1.1.3 | SMU53_RS02435 or SMU53_RS02465 or SMU53_RS02460 or (WP_018110226.1 or SMU53_RS06185) | -
ATP:(R)-Glycerate 3-Phosphotransferase Ec:2.7.1.31 | ATP + D-glycerate => 3-Phospho-D-glycerate + ADP + H+ | cytosol | 2.7.1.31 | (SMU53_RS07530 or I6L88_RS03255) or SMU53_RS06260 | -
Isocitrate:NADP+ Oxidoreductase (Decarboxylating) Ec:1.1.1.42 | Isocitrate + NADP+ <=> oxalatosuccinate(3-) + H+ + NADPH | cytosol | 1.1.1.42 | SMU53_RS02830 | -
Oxalosuccinate:NADP+ Oxidoreductase (Decarboxylating) Ec:1.1.1.42 | oxalatosuccinate(3-) + H+ => 2-Oxoglutarate + CO2 | cytosol | 1.1.1.42 | SMU53_RS02830 | -